Amino sugar and nucleotide sugar metabolism in an organism or community that the file does not name
Subsystem of 2025-01-21-mbm-glucose-gf (C-CoMP-STC/GEM-mit1002), a genome-scale metabolic model of an organism or community that the file does not name. It holds 6 reactions and 5 genes.
The model file names no subsystems; reactions are grouped by the subsystem or pathway that their identifiers have in BiGG, VMH, KEGG or MetaCyc, so a group may be only a fragment of its pathway.

reaction | equation | compartment | EC | gene rule | PMID
rxn01484_c0: N-Acetyl-D-glucosamine-6-phosphate amidohydrolase | H2O + N-Acetyl-D-glucosamine 6-phosphate <=> Acetate + D-Glucosamine phosphate | cytosol | 3.5.1.25 | 887_gene | -
rxn01485_c0: D-Glucosamine 1-phosphate 1,6-phosphomutase | D-Glucosamine1-phosphate <=> D-Glucosamine phosphate | cytosol | 5.4.2.10 | 1790_gene | -
rxn00461_c0: Phosphoenolpyruvate:UDP-N-acetyl-D-glucosamine 1-carboxyvinyl-transferase | UDP-N-acetylglucosamine + Phosphoenolpyruvate => Phosphate + UDP-N-acetylglucosamine enolpyruvate | cytosol | 2.5.1.7 | 820_gene | -
rxn02285_c0: UDP-N-acetylmuramate:NADP+ oxidoreductase | NADPH + H+ + UDP-N-acetylglucosamine enolpyruvate => NADP + UDP-MurNAc | cytosol | 1.1.1.158, 1.3.1.98 | - | -
rxn00016_c0: chitobiose N-acetylglucosaminohydrolase | H2O + Chitobiose => 2 N-Acetyl-D-glucosamine | cytosol | 3.2.1.52 | 523_gene and 1578_gene | -
rxn01505_c0: N-Acetyl-D-glucosamine 1-phosphate 1,6-phosphomutase | N-Acetyl-D-glucosamine 6-phosphate => N-Acetyl-D-glucosamine1-phosphate | cytosol | 5.4.2.3 | - | -